Squalene and cholesterol synthesis in Enterococcus faecalis B1290
Subsystem of AGORA2 Enterococcus faecalis B1290, a genome-scale metabolic model of Enterococcus faecalis B1290, version 2.01. It holds 5 reactions and 5 genes.

1. Hydroxymethylglutaryl CoA synthase (HMGCOAS), EC 2.3.3.10
   CoA + H+ + Hydroxymethylglutaryl-CoA <-> Acetoacetyl-CoA + Acetyl-CoA + H2O  (cytosol)
   Genes: QAG_RS05630
   MetaNetX MNXR100660

2. Mevalonate Kinase (ATP) Cytosol (MEVK1c)
   ATP + (R)-mevalonate -> (R)-5-phosphonatomevalonate(3-) + ADP + H+  (cytosol)
   Genes: QAG_RS13520
   MetaNetX MNXR3507

3. Phosphomevalonate Kinase, Cytosol (PMEVKc)
   (R)-5-phosphonatomevalonate(3-) + ATP -> (R)-5-Diphosphomevalonate + ADP  (cytosol)
   Genes: QAG_RS13530
   MetaNetX MNXR69766

4. Diphosphomevalonate Decarboxylase, Cytosol (DPMVDc)
   (R)-5-Diphosphomevalonate + ATP -> ADP + CO2 + Isopentenyl diphosphate + phosphate  (cytosol)
   Genes: QAG_RS13525
   MetaNetX MNXR68753

5. Isopentenyl-Diphosphate D-Isomerase (IPDDI), EC 5.3.3.2
   Isopentenyl diphosphate <-> Dimethylallyl diphosphate  (cytosol)
   Genes: QAG_RS13535
   Rhea 23287; KEGG R01123; MetaNetX MNXR100796